AGORA2 Salmonella enterica subsp enterica serovar Enteritidis str CDC 2010K 1745: Glyoxylate and dicarboxylate metabolism
Organism: Salmonella enterica subsp enterica serovar Enteritidis str CDC 2010K 1745
11 reactions and 20 genes.

reaction | equation | compartment | EC | gene rule | PMID
FORAMD: formamidase | Formamide + H2O -> Formate + Ammonium | cytosol | 3.5.1.49 | - | -
FDH: Formate Dehydrogenase | Formate + NAD+ -> CO2 + NADH | cytosol | 1.2.1.2 | SEEE1745_RS45125 or SEEE1745_RS0124130 or SEEE1745_RS45130 or SEEE1745_RS26700 or SEEE1745_RS26690 or SEEE1745_RS26695 or SEEE1745_RS26710 | -
GLXS: Glyoxylate synthase, reversible | CoA + H+ + L-malate <-> Acetyl-CoA + glyoxylate + H2O | cytosol | 2.3.3.9 | 886727.3.3667_44.peg | -
GLXCL: glyoxalate carboligase | 2 glyoxylate + H+ -> 2-Hydroxy-3-oxopropanoate + CO2 | cytosol | 4.1.1.47 | SEEE1745_RS31265 | -
HPYRI: hydroxypyruvate isomerase | 3-hydroxypyruvate <-> 2-Hydroxy-3-oxopropanoate | cytosol | 5.3.1.22 | SEEE1745_RS31270 or SEEE1745_RS35970 | -
TRSAR: tartronate semialdehyde reductase irreversible | 2-Hydroxy-3-oxopropanoate + H+ + NADH -> D-glycerate + NAD+ | cytosol | - | SEEE1745_RS34285 or SEEE1745_RS31275 | -
TRSARry: tartronate semialdehyde reductase, NADP | 2-Hydroxy-3-oxopropanoate + H+ + NADPH <-> D-glycerate + NADP+ | cytosol | 1.1.1.60 | SEEE1745_RS34285 or SEEE1745_RS31275 | -
GLXO1: Glyoxylate Oxidase | glyoxylate + H2O + NAD+ -> 2 H+ + NADH + oxalate(2-) | cytosol | - | SEEE1745_RS34870 | -
LCARS: lacaldehyde reductase (S-propane-1,2-diol forming) | H+ + (S)-lactaldehyde + NADH <-> (S)-propane-1,2-diol + NAD+ | cytosol | 1.1.1.77 | SEEE1745_RS35655 | -
PGLYCP: Phosphoglycolate Phosphatase | 2-phosphonatoglycolate(3-) + H2O -> glycolate + phosphate | cytosol | 3.1.3.18 | SEEE1745_RS38945 | -
TARTD: L(+)-tartrate dehydratase | L-tartrate -> H2O + Oxaloacetate | cytosol | 4.2.1.32 | SEEE1745_RS26275 or (SEEE1745_RS26280 or SEEE1745_RS41920 or SEEE1745_RS47125) | -

Genes: SEEE1745_RS45125, SEEE1745_RS0124130, SEEE1745_RS45130, SEEE1745_RS26700, SEEE1745_RS26690, SEEE1745_RS26695, SEEE1745_RS26710, SEEE1745_RS31265, SEEE1745_RS34870, 886727.3.3667_44.peg, SEEE1745_RS31270, SEEE1745_RS35970, SEEE1745_RS35655, SEEE1745_RS38945, SEEE1745_RS26275, SEEE1745_RS26280, SEEE1745_RS41920, SEEE1745_RS47125, SEEE1745_RS34285, SEEE1745_RS31275